Micrococcus_SEED_model (itsamit/GCM): Riboflavin metabolism
Organism: Micrococcus luteus
9 reactions and 5 genes.
The model file names no subsystems; reactions are grouped by the subsystem or pathway that their identifiers have in BiGG, VMH, KEGG or MetaCyc, so a group may be only a fragment of its pathway.

1. D ribulose 5 phosphate formate lyase L 3 4 dihydroxybutan 2 one 4 phosphate forming, EC 4.1.99.12
   D-Ribulose5-phosphate => Formate + H+ + 3-4-dihydroxy-2-butanone4-phosphate  (cytosol_0)
   Genes: fig|6666666.1000594.peg.2214 and fig|6666666.1000594.peg.2214

2. 5 amino 6 D ribitylaminouracil butanedionetransferase, EC 2.5.1.78
   4--1-D-Ribitylamino-5-aminouracil + 3-4-dihydroxy-2-butanone4-phosphate <=> 2 H2O + Phosphate + H+ + 6-7-Dimethyl-8--1-D-ribityllumazine  (cytosol_0)
   Genes: fig|6666666.1000594.peg.2213

3. 6 7 Dimethyl 8 1 D ribityllumazine 6 7 dimethyl 8 1 D ribityllumazine 2 3 butanediyltransferase, EC 2.5.1.9
   H+ + 2 6-7-Dimethyl-8--1-D-ribityllumazine => Riboflavin + 4--1-D-Ribitylamino-5-aminouracil  (cytosol_0)
   Genes: fig|6666666.1000594.peg.2215

4. ATP:riboflavin 5'-phosphotransferase, EC 2.7.1.26
   ATP + Riboflavin <=> ADP + FMN + H+  (cytosol_0)
   Genes: fig|6666666.1000594.peg.165 and fig|6666666.1000594.peg.165

5. ATP:FMN adenylyltransferase, EC 2.7.7.2
   ATP + FMN => PPi + FAD  (cytosol_0)
   Genes: fig|6666666.1000594.peg.165 and fig|6666666.1000594.peg.165

6. GTP 7 8 8 9 dihydrolase diphosphate forming, EC 3.5.4.25
   3 H2O + GTP => PPi + Formate + 3 H+ + 2,5-Diamino-6-(5'-phosphoribosylamino)-4-pyrimidineone  (cytosol_0)
   Genes: fig|6666666.1000594.peg.2214

7. 2 5 Diamino 6 hydroxy 4 5 phosphoribosylamino pyrimidine 2 aminohydrolase, EC 3.5.4.26
   H2O + H+ + 2,5-Diamino-6-(5'-phosphoribosylamino)-4-pyrimidineone => NH3 + 5-Amino-6--5-phosphoribosylaminouracil  (cytosol_0)
   Genes: fig|6666666.1000594.peg.2216 and fig|6666666.1000594.peg.2216

8. 5-amino-6-(5-phosphoribitylamino)uracil:NADP+ 1'-oxidoreductase, EC 1.1.1.193
   NADP + 5-Amino-6--5-phosphoribitylaminouracil <=> NADPH + H+ + 5-Amino-6--5-phosphoribosylaminouracil  (cytosol_0)
   Genes: fig|6666666.1000594.peg.2216 or fig|6666666.1000594.peg.2216

9. pyrimidine phosphatase, EC 3.1.3.-, 3.1.3.104
   H2O + 5-Amino-6--5-phosphoribitylaminouracil => 4--1-D-Ribitylamino-5-aminouracil + Phosphate  (cytosol_0)
   Genes: unknown gene

Genes: fig|6666666.1000594.peg.2214, fig|6666666.1000594.peg.165, fig|6666666.1000594.peg.2213, fig|6666666.1000594.peg.2215, fig|6666666.1000594.peg.2216